One subsystem of Path2Models BMID000000141761, a genome-scale metabolic model of Sulfuricurvum kujiense (strain ATCC BAA-921 / DSM 16994 / JCM 11577 / YK-1): 10 reactions and 18 genes.
The model assigns no subsystems; reactions are grouped by the KEGG pathway of their KEGG reaction, so a group may be only a fragment of its pathway. Arrows are two-way because the pipeline did not curate directions.

1. 1-(5-phospho-D-ribosyl)-ATP:diphosphate phospho-alpha-D-ribosyl-transferase, EC 2.4.2.17
   ATP + 5-phosphoribosyl diphosphate ⇌ diphosphate(3-) + 1-(5-phospho-D-ribosyl)-ATP  (intracellular)
   Genes: Sulku_1178 or MetaCyc_GHTQ_1204_MONOMER

2. Phosphoribosyl-ATP pyrophosphohydrolase, EC 3.6.1.31
   H(+) + diphosphate(3-) + 1-(5-phosphoribosyl)-5'-AMP ⇌ 1-(5-phospho-D-ribosyl)-ATP + H2O  (intracellular)
   Genes: Sulku_0228 or MetaCyc_GHTQ_237_MONOMER

3. 5-Amino-2-oxopentanoate:2-oxoglutarate aminotransferase, EC 2.6.1.9
   3-(imidazol-4-yl)-2-oxopropyl phosphate(2-) + L-glutamate ⇌ L-histidinol phosphate(1-) + 2-oxoglutarate  (intracellular)
   Genes: Sulku_1919 or MetaCyc_GHTQ_1954_MONOMER

4. L-Histidinol-phosphate phosphohydrolase, EC 3.1.3.15
   L-histidinol(1+) + phosphate ⇌ L-histidinol phosphate(1-) + H2O  (intracellular)
   Genes: Sulku_2192 or MetaCyc_GHTQ_2237_MONOMER

5. D-erythro-1-(Imidazol-4-yl)glycerol 3-phosphate hydro-lyase, EC 4.2.1.19
   3-(imidazol-4-yl)-2-oxopropyl phosphate(2-) + H2O ⇌ D-erythro-1-(imidazol-4-yl)glycerol 3-phosphate(2-)  (intracellular)
   Genes: Sulku_1431 or MetaCyc_GHTQ_1462_MONOMER

6. R04558, EC 2.4.2.-, 4.1.3.-
   H(+) + D-erythro-1-(imidazol-4-yl)glycerol 3-phosphate(2-) + 5-amino-1-(5-phospho-D-ribosyl)imidazole-4-carboxamide(2-) + L-glutamate ⇌ 5-[(5-phospho-1-deoxy-D-ribulos-1-ylimino)methylamino]-1-(5-phospho-D-ribosyl)imidazole-4-carboxamide + L-glutamine zwitterion  (intracellular)
   Genes: Sulku_0115 or Sulku_1897 or MetaCyc_GHTQ_118_MONOMER or MetaCyc_GHTQ_1931_MONOMER

7. N-(5'-Phospho-D-ribosylformimino)-5-amino-1- (5''-phospho-D-ribosyl)-4-imidazolecarboxamide ketol-isomerase, EC 5.3.1.16
   1-(5-phospho-D-ribosyl)-5-[(5-phospho-D-ribosylamino)methylideneamino]imidazole-4-carboxamide(4-) ⇌ 5-[(5-phospho-1-deoxy-D-ribulos-1-ylimino)methylamino]-1-(5-phospho-D-ribosyl)imidazole-4-carboxamide  (intracellular)
   Genes: Sulku_1896 or MetaCyc_GHTQ_1930_MONOMER

8. 1-(5-phospho-D-ribosyl)-AMP 1,6-hydrolase, EC 3.5.4.19
   1-(5-phospho-D-ribosyl)-5-[(5-phospho-D-ribosylamino)methylideneamino]imidazole-4-carboxamide(4-) ⇌ 1-(5-phosphoribosyl)-5'-AMP + H2O  (intracellular)
   Genes: Sulku_0228 or MetaCyc_GHTQ_237_MONOMER

9. L-histidinal:NAD+ oxidoreductase, EC 1.1.1.23
   H2O + L-histidinal + NAD(+) ⇌ 2 H(+) + NADH(2-) + L-histidine zwitterion  (intracellular)
   Genes: Sulku_0639 or MetaCyc_GHTQ_653_MONOMER

10. L-Histidinol:NAD+ oxidoreductase, EC 1.1.1.23
   H(+) + NADH(2-) + L-histidinal ⇌ L-histidinol(1+) + NAD(+)  (intracellular)
   Genes: Sulku_0639 or MetaCyc_GHTQ_653_MONOMER

Subsystem: Histidine metabolism